Pathway: Cobalamin transport and metabolism - Streptomyces malaysiensis subsp. malaysiensis CGMCC0516
KEGG pathway sauo04980
Organism: Streptomyces malaysiensis subsp. malaysiensis CGMCC0516 (Prokaryotes > Bacteria > Actinomycetota > Streptomyces)
Projected from a reference pathway through KEGG orthologs, so not all of it need apply to this organism.
Only part of this genome's gene assignments is listed here.
Class: Organismal Systems > Digestive system

Interactions and regulation (reference wiring, genes placed by orthology):
BV401_10430 [MMAB]/BV401_30450 [MMAB] activates Cob(II)alamin by binding.
Cobamide coenzyme activates BV401_39080 [MUT]/BV401_39085 [MUT].

Genes:
BV401_11100: methionine synthase [K00548; EC 2.1.1.13]
BV401_10430: hypothetical protein [K00798; EC 2.5.1.17]
BV401_30450: ATP:cob(I)alamin adenosyltransferase [K00798; EC 2.5.1.17]
BV401_39080: methylmalonyl-CoA mutase small subunit [K01847; EC 5.4.99.2]
BV401_39085: methylmalonyl-CoA mutase [K01847; EC 5.4.99.2]
